A KEGG organism pathway
Organism: Burkholderia mallei FMH 23344 (Prokaryotes > Bacteria > Betaproteobacteria > Burkholderia)
The steps and any description are KEGG's general ones. This genome's genes are matched to them by orthology.

[Reaction sequence 1]
Step 1: Acetyl-CoA <=> Acetyl phosphate. Acetyl-CoA + Orthophosphate <=> CoA + Acetyl phosphate (R00230, EC 2.3.1.8). Catalysed by phosphate acetyltransferase: DM51_3882.
Step 2: Acetyl phosphate <=> Acetate. ATP + Acetate <=> ADP + Acetyl phosphate (R00315, EC 2.7.2.1). Catalysed by acetate kinase: ackA (DM51_3881).

[Further reactions]
- Taurine => 5-L-Glutamyl-taurine. (5-L-Glutamyl)-peptide + Taurine <=> Peptide + 5-L-Glutamyl-taurine (R01687, EC 2.3.2.2). Catalysed by gamma-glutamyltranspeptidase / glutathione hydrolase: DM51_47, ggt (DM51_2831), ggt (DM51_4678).
- Taurine => Aminoacetaldehyde + Sulfite. Taurine + 2-Oxoglutarate + Oxygen <=> Sulfite + Aminoacetaldehyde + Succinate + CO2 (R05320, EC 1.14.11.17). Catalysed by taurine dioxygenase: DM51_3283.

The pathway described above: Taurine and hypotaurine metabolism - Burkholderia mallei FMH 23344
KEGG pathway bmaf00430
Class: Metabolism > Metabolism of other amino acids

[Modules complete in this genome]
- Phosphate acetyltransferase-acetate kinase pathway, acetyl-CoA => acetate (M00579)
